EMBL GEMs Rodentibacter heylii 1998236014: Nitrogen metabolism
Organism: Rodentibacter heylii 1998236014
8 reactions and 10 genes.
The model file names no subsystems; reactions are grouped by the subsystem or pathway that their identifiers have in BiGG, VMH, KEGG or MetaCyc, so a group may be only a fragment of its pathway.

1. Nitrous oxide reductase (nadh) (N2OR), EC 1.7.99.6
   H+ + Nitrous oxide + NADH -> H2O + NAD+ + Nitrogen  (cytosol)

2. Nitrate reductase (Ubiquinol-8) (NO3R1bpp)
   Ubiquinol-8 [cytosol] + Nitrate [periplasm] -> Ubiquinone-8 [cytosol] + H2O [periplasm] + Nitrite [periplasm]
   Genes: (WP_077463105.1 and WP_077463106.1 and WP_077463109.1) or (WP_077463105.1 and WP_077463106.1 and WP_077463107.1 and WP_077463108.1 and WP_077463109.1)

3. Nitrite Reductase (Ubiquinole-8, periplasm) (NTRIR3pp)
   3 Ubiquinol-8 [cytosol] + 2 H+ [periplasm] + Nitrite [periplasm] -> 3 Ubiquinone-8 [cytosol] + 2 H2O [periplasm] + Ammonium [periplasm]
   Genes: WP_077463615.1 and WP_077463617.1 and WP_077463619.1 and WP_077463621.1

4. Nitrite Reductase (Menaquinole-8, periplasm) (NTRIR4pp)
   3 Menaquinol 8 [cytosol] + 2 H+ [periplasm] + Nitrite [periplasm] -> 3 Menaquinone 8 [cytosol] + 2 H2O [periplasm] + Ammonium [periplasm]
   Genes: WP_077463615.1 and WP_077463617.1 and WP_077463619.1 and WP_077463621.1

5. Nitrate reductase (Menaquinol-8) (periplasm) (NO3R2bpp), EC 1.7.99.4
   Menaquinol 8 [cytosol] + Nitrate [periplasm] -> Menaquinone 8 [cytosol] + H2O [periplasm] + Nitrite [periplasm]
   Genes: WP_077463105.1 and WP_077463106.1 and WP_077463109.1

6. Nitric oxide dioxygenase (NODOx), EC 1.14.12.17
   NADH + 2 Nitric oxide + 2 O2 -> H+ + NAD+ + 2 Nitrate  (cytosol)
   Genes: WP_077463286.1

7. Nitric oxide dioxygenase (NODOy), EC 1.14.12.17
   NADPH + 2 Nitric oxide + 2 O2 -> H+ + NADP+ + 2 Nitrate  (cytosol)
   Genes: WP_077463286.1

8. Phenethylamine oxidase (PEAMNOpp), EC 1.4.3.6
   H2O + O2 + Phenethylamine -> Hydrogen peroxide + Ammonium + Phenylacetaldehyde  (periplasm)

Genes: WP_077463105.1, WP_077463106.1, WP_077463109.1, WP_077463107.1, WP_077463108.1, WP_077463286.1, WP_077463615.1, WP_077463617.1, WP_077463619.1, WP_077463621.1